Nitrogen cycle - Acidovorax sp. 1608163
KEGG pathway acio01310
Organism: Acidovorax sp. 1608163 (Prokaryotes > Bacteria > Betaproteobacteria > Acidovorax)
Genes are placed on KEGG's reference pathway by orthology. The organism may not use every step.
Only part of this genome's gene assignments is listed here.
Class: Pathway map

[Assimilatory nitrate reduction, nitrate => ammonia (module M00531, complete in this genome)]
Step 1: Nitrate => Nitrite. Nitrite + Acceptor + H2O <=> Nitrate + Reduced acceptor (R00798, EC 1.7.99.-). Catalysed by nitrate reductase / nitrite oxidoreductase, beta subunit: narH (EAG14_19660); assimilatory nitrate reductase catalytic subunit: EAG14_12785; nitrate reductase gamma subunit: narI (EAG14_19650).
Step 2: Nitrite => Ammonia. Ammonia + 3 NAD+ + 2 H2O <=> Nitrite + 3 NADH + 3 H+ (R00787, EC 1.7.1.4). Catalysed by nitrite reductase [NAD(P)H] small subunit: EAG14_12780; nitrite reductase [NAD(P)H] large subunit: EAG14_12770. Alternatively: Ammonia + 3 NADP+ + 2 H2O <=> Nitrite + 3 NADPH + 3 H+ (R00789, EC 1.7.1.4). Catalysed by nitrite reductase [NAD(P)H] small subunit: EAG14_12780; nitrite reductase [NAD(P)H] large subunit: EAG14_12770.

[Denitrification, nitrate => nitrogen (module M00529, partly present)]
Step 1: Nitrate => Nitrite. Reaction R00798 (narH, EAG14_12785, narI), as in step 1 of module M00531.
Step 2: Nitrite => Nitric oxide. Nitric oxide + H2O + Ferricytochrome c <=> Nitrite + Ferrocytochrome c + H+ (R00783, EC 1.7.2.1). Catalysed by nitrite reductase (NO-forming) / hydroxylamine reductase: EAG14_09250. Alternatively: Nitric oxide + H2O + Oxidized azurin <=> Nitrite + Reduced azurin + H+ (R00785, EC 1.7.2.1). Catalysed by nitrite reductase (NO-forming) / hydroxylamine reductase: EAG14_09250.
Step 3: Nitric oxide => Nitrous oxide. 2 Nitric oxide + 2 Ferrocytochrome c + 2 H+ <=> Nitrous oxide + 2 Ferricytochrome c + H2O (R00294, EC 1.7.2.5). Catalysed by nitric oxide reductase subunit C: EAG14_18600; nitric oxide reductase subunit B: EAG14_18605.
Step 4: Nitrous oxide => Nitrogen. Nitrogen + 2 Ferricytochrome c + H2O <=> Nitrous oxide + 2 Ferrocytochrome c + 2 H+ (R02804, EC 1.7.2.4). Catalysed by nitrous-oxide reductase: EAG14_13765.

[Further reactions]
* Nitrate => Nitrite. Nitrate + Hydroquinone <=> Nitrite + Quinone + H2O (R09497, EC 1.7.5.1). Catalysed by nitrate reductase / nitrite oxidoreductase, beta subunit: narH; nitrate reductase gamma subunit: narI.

[Modules complete in this genome]
* Assimilatory nitrate reduction, nitrate => ammonia (M00531)
